Pathway: Lysine degradation - Pseudomonas ogarae F113
KEGG pathway pfe00310
Organism: Pseudomonas ogarae F113 (Prokaryotes > Bacteria > other Gammaproteobacteria > Pseudomonas)
Projected from a reference pathway through KEGG orthologs, so not all of it need apply to this organism.
Class: Metabolism > Amino acid metabolism

[Lysine degradation, bacteria, L-lysine => glutarate => succinate/acetyl-CoA (module M00957, complete in this genome)]
(1) L-Lysine => 5-Aminopentanamide. L-Lysine + Oxygen <=> 5-Aminopentanamide + CO2 + H2O (R00449, EC 1.13.12.2). Catalysed by lysine 2-monooxygenase: PSF113_5381.
(2) 5-Aminopentanamide => 5-Aminopentanoate. 5-Aminopentanamide + H2O <=> 5-Aminopentanoate + Ammonia (R02273, EC 3.5.1.30). Catalysed by 5-aminopentanamidase: PSF113_5382.
(3) 5-Aminopentanoate <=> 5-Oxopentanoate. 5-Aminopentanoate + 2-Oxoglutarate <=> 5-Oxopentanoate + L-Glutamate (R02274, EC 2.6.1.48). Catalysed by 4-aminobutyrate aminotransferase / (S)-3-amino-2-methylpropionate transaminase / 5-aminovalerate transaminase: PSF113_2251; 5-aminovalerate/4-aminobutyrate aminotransferase: gabT (PSF113_0177).
(4) 5-Oxopentanoate <=> Glutarate. 5-Oxopentanoate + NAD+ + H2O <=> Glutarate + NADH + H+ (R02401, EC 1.2.1.20). Catalysed by succinate-semialdehyde dehydrogenase / glutarate-semialdehyde dehydrogenase: gabD (PSF113_0176), PSF113_2246.
(5) Glutarate + 2-Oxoglutarate => (S)-2-Hydroxyglutarate + Succinate. Reaction R12216. No gene is listed for this step.
(6) (S)-2-Hydroxyglutarate => 2-Oxoglutarate. Reaction R12217. No gene is listed for this step.
(7) From the product of step 4: Glutarate => Glutaryl-CoA. Glutarate + Succinyl-CoA <=> Glutaryl-CoA + Succinate (R13035, EC 2.8.3.-). Catalysed by glutaryl-CoA transferase: PSF113_0152.
(8) Glutaryl-CoA => Crotonoyl-CoA. Glutaryl-CoA + Electron-transferring flavoprotein <=> Crotonoyl-CoA + Reduced electron-transferring flavoprotein + CO2 (R02488, EC 1.3.8.6). Catalysed by glutaryl-CoA dehydrogenase: gcdH (PSF113_0151).
(9) Crotonoyl-CoA => (S)-3-Hydroxybutanoyl-CoA. (S)-3-Hydroxybutanoyl-CoA <=> Crotonoyl-CoA + H2O (R03026, EC 4.2.1.17). Catalysed by enoyl-CoA hydratase: PSF113_2853; 3-hydroxyacyl-CoA dehydrogenase / enoyl-CoA hydratase / 3-hydroxybutyryl-CoA epimerase: PSF113_4100; 3-hydroxyacyl-CoA dehydrogenase / enoyl-CoA hydratase / 3-hydroxybutyryl-CoA epimerase / enoyl-CoA isomerase: faoA (PSF113_3988).
(10) (S)-3-Hydroxybutanoyl-CoA <=> Acetoacetyl-CoA. (S)-3-Hydroxybutanoyl-CoA + NAD+ <=> Acetoacetyl-CoA + NADH + H+ (R01975, EC 1.1.1.35). Catalysed by 3-hydroxyacyl-CoA dehydrogenase / enoyl-CoA hydratase / 3-hydroxybutyryl-CoA epimerase: PSF113_4100; 3-hydroxyacyl-CoA dehydrogenase / enoyl-CoA hydratase / 3-hydroxybutyryl-CoA epimerase / enoyl-CoA isomerase: faoA.
(11) Acetoacetyl-CoA => Acetyl-CoA. 2 Acetyl-CoA <=> CoA + Acetoacetyl-CoA (R00238, EC 2.3.1.9). Catalysed by acetyl-CoA C-acetyltransferase: PSF113_0676, PSF113_2851, atoB (PSF113_3207), PSF113_3350, PSF113_3468, PSF113_4101.

[Further reactions]
- Delta1-Piperideine-2-carboxylate => L-Pipecolate. L-Pipecolate + NADP+ <=> Delta1-Piperideine-2-carboxylate + NADPH + H+ (R02203, EC 1.5.1.21). Catalysed by delta1-piperideine-2-carboxylate reductase: PSF113_2799.
- L-Pipecolate => (S)-2,3,4,5-Tetrahydropyridine-2-carboxylate. (S)-2,3,4,5-Tetrahydropyridine-2-carboxylate <=> L-Pipecolate (R08414). Catalysed by L-pipecolate oxidase: PSF113_0592.
- L-2-Aminoadipate 6-semialdehyde <=> L-2-Aminoadipate (R13037). Catalysed by L-aminoadipate-semialdehyde dehydrogenase: PSF113_0591.
- L-2-Aminoadipate <=> 2-Oxoadipate. L-2-Aminoadipate + 2-Oxoglutarate <=> 2-Oxoadipate + L-Glutamate (R01939, EC 2.6.1.39). Catalysed by 2-aminoadipate transaminase: PSF113_4882.
- 2-Oxoadipate => (R)-2-Hydroxyglutarate. 2-Oxoadipate + Oxygen <=> (R)-2-Hydroxyglutarate + CO2 (R13011, EC 1.13.11.93). Catalysed by 2-oxoadipate dioxygenase/decarboxylase: PSF113_1977.
- [Dihydrolipoyllysine-residue succinyltransferase] S-glutaryldihydrolipoyllysine => Glutaryl-CoA. Glutaryl-CoA + Enzyme N6-(dihydrolipoyl)lysine <=> CoA + [Dihydrolipoyllysine-residue succinyltransferase] S-glutaryldihydrolipoyllysine (R02571, EC 2.3.1.61). Catalysed by 2-oxoglutarate dehydrogenase E2 component (dihydrolipoamide succinyltransferase): PSF113_4239.
- Enzyme N6-(dihydrolipoyl)lysine => Enzyme N6-(lipoyl)lysine. Enzyme N6-(dihydrolipoyl)lysine + NAD+ <=> Enzyme N6-(lipoyl)lysine + NADH + H+ (R07618, EC 1.8.1.4). Catalysed by dihydrolipoyl dehydrogenase: PSF113_2343, PSF113_4238, lpd3 (PSF113_5877).
- 5-Aminopentanal => 5-Aminopentanoate. 5-Aminopentanal + NAD+ + H2O <=> 5-Aminopentanoate + NADH + H+ (R12215, EC 1.2.1.19). Catalysed by aminobutyraldehyde dehydrogenase: PSF113_1076, PSF113_1081.
- 4-Trimethylammoniobutanal => 4-Trimethylammoniobutanoate. 4-Trimethylammoniobutanal + NAD+ + H2O <=> 4-Trimethylammoniobutanoate + NADH + H+ (R03283, EC 1.2.1.3). Catalysed by aldehyde dehydrogenase (NAD+): PSF113_2092, PSF113_2231, PSF113_2572, pnpD (PSF113_3442).
- 4-Trimethylammoniobutanoate => Carnitine. 4-Trimethylammoniobutanoate + 2-Oxoglutarate + Oxygen <=> Carnitine + Succinate + CO2 (R02397, EC 1.14.11.1). Catalysed by gamma-butyrobetaine dioxygenase: PSF113_5458.

[Modules complete in this genome]
- Lysine degradation, bacteria, L-lysine => glutarate => succinate/acetyl-CoA (M00957)
